# Biosynthesis of nucleotide sugars - Mannheimia succiniciproducens
KEGG pathway msu01250
Organism: Mannheimia succiniciproducens (Prokaryotes > Bacteria > other Gammaproteobacteria > Basfia)
Derived from the reference map by orthology, which does not show that the pathway is active here.
Class: Pathway map

UDP-MurNAc biosynthesis, Fru-6P => UDP-MurNAc (module M00995, complete in this genome)
(1) D-Fructose 6-phosphate => D-Glucosamine 6-phosphate. L-Glutamine + D-Fructose 6-phosphate <=> L-Glutamate + D-Glucosamine 6-phosphate (R00768, EC 2.6.1.16). Catalysed by glutamine---fructose-6-phosphate transaminase (isomerizing): glmS (MS0189).
(2) D-Glucosamine 6-phosphate => alpha-D-Glucosamine 1-phosphate. alpha-D-Glucosamine 1-phosphate <=> D-Glucosamine 6-phosphate (R02060, EC 5.4.2.10). Catalysed by phosphoglucosamine mutase: cpsG (MS0967).
(3) alpha-D-Glucosamine 1-phosphate => N-Acetyl-alpha-D-glucosamine 1-phosphate. Acetyl-CoA + alpha-D-Glucosamine 1-phosphate <=> CoA + N-Acetyl-alpha-D-glucosamine 1-phosphate (R05332, EC 2.3.1.157). Catalysed by bifunctional UDP-N-acetylglucosamine pyrophosphorylase / glucosamine-1-phosphate N-acetyltransferase: glmU (MS1949).
(4) N-Acetyl-alpha-D-glucosamine 1-phosphate => UDP-N-acetyl-alpha-D-glucosamine. UTP + N-Acetyl-alpha-D-glucosamine 1-phosphate <=> Diphosphate + UDP-N-acetyl-alpha-D-glucosamine (R00416, EC 2.7.7.23). Catalysed by bifunctional UDP-N-acetylglucosamine pyrophosphorylase / glucosamine-1-phosphate N-acetyltransferase: glmU.
(5) UDP-N-acetyl-alpha-D-glucosamine => UDP-N-acetyl-3-(1-carboxyvinyl)-D-glucosamine. Phosphoenolpyruvate + UDP-N-acetyl-alpha-D-glucosamine <=> UDP-N-acetyl-3-(1-carboxyvinyl)-D-glucosamine + Orthophosphate (R00660, EC 2.5.1.7). Catalysed by UDP-N-acetylglucosamine 1-carboxyvinyltransferase: murA (MS1707).
(6) UDP-N-acetyl-3-(1-carboxyvinyl)-D-glucosamine => UDP-N-acetylmuramate. UDP-N-acetylmuramate + NAD+ <=> UDP-N-acetyl-3-(1-carboxyvinyl)-D-glucosamine + NADH + H+ (R03191, EC 1.3.1.98). Catalysed by UDP-N-acetylmuramate dehydrogenase: murB (MS0028). Alternatively: UDP-N-acetylmuramate + NADP+ <=> UDP-N-acetyl-3-(1-carboxyvinyl)-D-glucosamine + NADPH + H+ (R03192, EC 1.3.1.98). Catalysed by UDP-N-acetylmuramate dehydrogenase: murB.

ADP-LDmanHep biosynthesis, sedoheptulose-7P => ADP-LDmanHep (module M00064, complete in this genome)
(1) Sedoheptulose 7-phosphate <=> D-glycero-beta-D-manno-Heptose 7-phosphate (R05645, EC 5.3.1.28). Catalysed by D-sedoheptulose 7-phosphate isomerase: gmhA (MS0218).
(2) D-glycero-beta-D-manno-Heptose 7-phosphate => D-glycero-beta-D-manno-Heptose 1,7-bisphosphate. ATP + D-glycero-beta-D-manno-Heptose 7-phosphate <=> ADP + D-glycero-beta-D-manno-Heptose 1,7-bisphosphate (R05646, EC 2.7.1.167). Catalysed by D-beta-D-heptose 7-phosphate kinase / D-beta-D-heptose 1-phosphate adenosyltransferase: rfaE (MS1262).
(3) D-glycero-beta-D-manno-Heptose 1,7-bisphosphate => D-glycero-beta-D-manno-Heptose 1-phosphate. D-glycero-beta-D-manno-Heptose 1,7-bisphosphate + H2O <=> D-glycero-beta-D-manno-Heptose 1-phosphate + Orthophosphate (R05647, EC 3.1.3.82). Catalysed by D-glycero-D-manno-heptose 1,7-bisphosphate phosphatase: hisB (MS0435).
(4) D-glycero-beta-D-manno-Heptose 1-phosphate => ADP-D-glycero-beta-D-manno-heptose. ATP + D-glycero-beta-D-manno-Heptose 1-phosphate <=> Diphosphate + ADP-D-glycero-beta-D-manno-heptose (R05644, EC 2.7.7.70). Catalysed by D-beta-D-heptose 7-phosphate kinase / D-beta-D-heptose 1-phosphate adenosyltransferase: rfaE.
(5) ADP-D-glycero-beta-D-manno-heptose <=> ADP-L-glycero-beta-D-manno-heptose (R05176, EC 5.1.3.20). Catalysed by ADP-L-glycero-D-manno-heptose 6-epimerase: wcaG (MS0146).

CMP-KDO biosynthesis, ribulose-5P => CMP-KDO (module M00063, complete in this genome)
(1) D-Ribulose 5-phosphate => D-Arabinose 5-phosphate. D-Arabinose 5-phosphate <=> D-Ribulose 5-phosphate (R01530, EC 5.3.1.13). Catalysed by arabinose-5-phosphate isomerase: gutQ (MS0996).
(2) D-Arabinose 5-phosphate => 3-Deoxy-D-manno-octulosonate 8-phosphate. 3-Deoxy-D-manno-octulosonate 8-phosphate + Orthophosphate <=> Phosphoenolpyruvate + D-Arabinose 5-phosphate + H2O (R03254, EC 2.5.1.55). Catalysed by 2-dehydro-3-deoxyphosphooctonate aldolase (KDO 8-P synthase): kdsA (MS1189).
(3) 3-Deoxy-D-manno-octulosonate 8-phosphate => 3-Deoxy-D-manno-octulosonate. 3-Deoxy-D-manno-octulosonate 8-phosphate + H2O <=> 3-Deoxy-D-manno-octulosonate + Orthophosphate (R03350, EC 3.1.3.45). Catalysed by 3-deoxy-D-manno-octulosonate 8-phosphate phosphatase (KDO 8-P phosphatase): MS0995.
(4) 3-Deoxy-D-manno-octulosonate => CMP-3-deoxy-D-manno-octulosonate. CTP + 3-Deoxy-D-manno-octulosonate <=> Diphosphate + CMP-3-deoxy-D-manno-octulosonate (R03351, EC 2.7.7.38). Catalysed by 3-deoxy-manno-octulosonate cytidylyltransferase (CMP-KDO synthetase): kdsB (MS0935).

UDP-Gal biosynthesis, Gal => UDP-Gal (module M00554, complete in this genome)
(1) alpha-D-Galactose => alpha-D-Galactose 1-phosphate. ATP + alpha-D-Galactose <=> ADP + alpha-D-Galactose 1-phosphate (R01092, EC 2.7.1.6). Catalysed by galactokinase: galK (MS0648).
(2) alpha-D-Galactose 1-phosphate => UDP-alpha-D-galactose. UDP-glucose + alpha-D-Galactose 1-phosphate <=> D-Glucose 1-phosphate + UDP-alpha-D-galactose (R00955, EC 2.7.7.12). Catalysed by UDPglucose--hexose-1-phosphate uridylyltransferase: galT (MS0647).

UDP-Galf biosynthesis, UDP-Glc => UDP-Galf (module M01004, complete in this genome)
(1) UDP-glucose <=> UDP-alpha-D-galactose (R00291, EC 5.1.3.2). Catalysed by UDP-glucose 4-epimerase: galE (MS0798).
(2) UDP-alpha-D-galactose <=> UDP-alpha-D-galactofuranose (R00505, EC 5.4.99.9). Catalysed by UDP-galactopyranose mutase: glf (MS0661).

UDP-ManNAc3NAcA biosynthesis, UDP-GlcNAc => UDP-ManNAc3NAcA (module M01035, partly present)
(1) UDP-N-acetyl-alpha-D-glucosamine => UDP-N-acetyl-2-amino-2-deoxy-D-glucuronate. UDP-N-acetyl-alpha-D-glucosamine + 2 NAD+ + H2O <=> UDP-N-acetyl-2-amino-2-deoxy-D-glucuronate + 2 NADH + 2 H+ (R00421, EC 1.1.1.136). Catalysed by UDP-N-acetyl-D-glucosamine/UDP-N-acetyl-D-galactosamine dehydrogenase: wecC (MS1501).
(2) UDP-N-acetyl-2-amino-2-deoxy-D-glucuronate => UDP-2-acetamido-2-deoxy-alpha-D-ribo-hex-3-uluronate. UDP-N-acetyl-2-amino-2-deoxy-D-glucuronate + NAD+ <=> UDP-2-acetamido-2-deoxy-alpha-D-ribo-hex-3-uluronate + NADH + H+ (R10140, EC 1.1.1.335). Catalysed by UDP-N-acetyl-2-amino-2-deoxyglucuronate dehydrogenase: mviM (MS1500).
(3) UDP-2-acetamido-2-deoxy-alpha-D-ribo-hex-3-uluronate => UDP-2-acetamido-3-amino-2,3-dideoxy-alpha-D-glucuronate. UDP-2-acetamido-2-deoxy-alpha-D-ribo-hex-3-uluronate + L-Glutamate <=> UDP-2-acetamido-3-amino-2,3-dideoxy-alpha-D-glucuronate + 2-Oxoglutarate (R10141, EC 2.6.1.98). Catalysed by UDP-2-acetamido-2-deoxy-ribo-hexuluronate aminotransferase: wecE (MS1498).
(4) UDP-2-acetamido-3-amino-2,3-dideoxy-alpha-D-glucuronate => UDP-2,3-diacetamido-2,3-dideoxy-alpha-D-glucuronate. Acetyl-CoA + UDP-2-acetamido-3-amino-2,3-dideoxy-alpha-D-glucuronate <=> CoA + UDP-2,3-diacetamido-2,3-dideoxy-alpha-D-glucuronate (R10100, EC 2.3.1.201). Catalysed by UDP-2-acetamido-3-amino-2,3-dideoxy-glucuronate N-acetyltransferase: wbbJ (MS1499).
(5) UDP-2,3-diacetamido-2,3-dideoxy-alpha-D-glucuronate => UDP-2,3-diacetamido-2,3-dideoxy-alpha-D-mannuronate. Reaction R09600. No gene is listed for this step.

GDP-DDmanHep biosynthesis, sedoheptulose-7P => GDP-DDmanHep (module M01028, partly present)
(1) Sedoheptulose 7-phosphate <=> D-glycero-alpha-D-manno-Heptose 7-phosphate (R09769, EC 5.3.1.28). Catalysed by D-sedoheptulose 7-phosphate isomerase: gmhA.
(2) D-glycero-alpha-D-manno-Heptose 7-phosphate => D-glycero-alpha-D-manno-Heptose 1,7-bisphosphate. Reaction R09770. No gene is listed for this step.
(3) D-glycero-alpha-D-manno-Heptose 1,7-bisphosphate => D-glycero-alpha-D-manno-Heptose 1-phosphate. D-glycero-alpha-D-manno-Heptose 1,7-bisphosphate + H2O <=> D-glycero-alpha-D-manno-Heptose 1-phosphate + Orthophosphate (R09771, EC 3.1.3.83). Catalysed by D-glycero-D-manno-heptose 1,7-bisphosphate phosphatase: hisB.
(4) D-glycero-alpha-D-manno-Heptose 1-phosphate => GDP-D-glycero-alpha-D-manno-heptose. Reaction R09772. No gene is listed for this step.

GDP-Man biosynthesis, Fru-6P => GDP-Man (module M01000, partly present)
(1) D-Fructose 6-phosphate <=> D-Mannose 6-phosphate. D-Mannose 6-phosphate <=> D-Fructose 6-phosphate (R00772, EC 5.3.1.8). Catalysed by mannose-6-phosphate isomerase: manA (MS0614).
(2) D-Mannose 6-phosphate <=> D-Mannose 1-phosphate (R01818, EC 5.4.2.8). Catalysed by phosphomannomutase: cpsG (MS0346), cpsG (MS0771).
(3) D-Mannose 1-phosphate => GDP-mannose. Reaction R00885. No gene is listed for this step.

Further reactions
UDP-N-acetyl-alpha-D-glucosamine => UDP-2-acetamido-4-dehydro-2,6-dideoxyglucose. UDP-N-acetyl-alpha-D-glucosamine <=> UDP-2-acetamido-4-dehydro-2,6-dideoxyglucose + H2O (R10266, EC 4.2.1.135). Catalysed by UDP-N-acetylglucosamine 4,6-dehydratase: MS1488.
dTDP-glucose => dTDP-4-oxo-6-deoxy-D-glucose. dTDP-glucose <=> dTDP-4-oxo-6-deoxy-D-glucose + H2O (R06513, EC 4.2.1.46). Catalysed by dTDP-glucose 4,6-dehydratase: rfbB (MS1593).
UDP-N-acetyl-D-galactosamine => UDP-N-acetyl-D-galactosaminuronic acid. UDP-N-acetyl-D-galactosamine + 2 NAD+ + H2O <=> UDP-N-acetyl-D-galactosaminuronic acid + 2 NADH + 2 H+ (R06894, EC 1.1.1.-). Catalysed by UDP-N-acetyl-D-glucosamine/UDP-N-acetyl-D-galactosamine dehydrogenase: wecC.
1,6-Anhydro-N-acetyl-beta-muramate => N-Acetylmuramic acid 6-phosphate. ATP + 1,6-Anhydro-N-acetyl-beta-muramate + H2O <=> ADP + N-Acetylmuramic acid 6-phosphate (R12755, EC 2.7.1.170). Catalysed by anhydro-N-acetylmuramic acid kinase: MS1946.
D-Glucose 1-phosphate => UDP-glucose. UTP + D-Glucose 1-phosphate <=> Diphosphate + UDP-glucose (R00289, EC 2.7.7.9). Catalysed by UTP--glucose-1-phosphate uridylyltransferase: galU (MS0345).
D-Glucose 1-phosphate => ADP-glucose. ATP + D-Glucose 1-phosphate <=> Diphosphate + ADP-glucose (R00948, EC 2.7.7.27). Catalysed by glucose-1-phosphate adenylyltransferase: glgC (MS1121).
alpha-D-Glucose 6-phosphate <=> D-Fructose 6-phosphate (R13199, EC 5.3.1.9). Catalysed by glucose-6-phosphate isomerase: pgi (MS1181).
UDP-L-arabinose <=> UDP-L-arabinofuranose (R09009, EC 5.4.99.9). Catalysed by UDP-galactopyranose mutase: glf.
D-Fructose => D-Fructose 6-phosphate. ATP + D-Fructose <=> ADP + D-Fructose 6-phosphate (R00760, EC 2.7.1.4). Catalysed by fructokinase: rbsK (MS1233).

Modules complete in this genome
CMP-KDO biosynthesis, ribulose-5P => CMP-KDO (M00063)
ADP-LDmanHep biosynthesis, sedoheptulose-7P => ADP-LDmanHep (M00064)
UDP-Gal biosynthesis, Gal => UDP-Gal (M00554)
UDP-GlcNAc biosynthesis, prokaryotes, Fru-6P => UDP-GlcNAc (M00909)
UDP-MurNAc biosynthesis, Fru-6P => UDP-MurNAc (M00995)
UDP-Galf biosynthesis, UDP-Glc => UDP-Galf (M01004)
